76859.52 (emmamglass/Bacterial_Pathogens_GENRE_Database), a genome-scale metabolic model of Fusobacterium animalis: subsystems with one or two reactions
The model file names no subsystems; reactions are grouped by the subsystem or pathway that their identifiers have in BiGG, VMH, KEGG or MetaCyc, so a group may be only a fragment of its pathway.
The model names genes by KEGG entries, such as ped:ING2D1G_1600. These are probably homologs, not this organism's own genes.

Penicillin and cephalosporin biosynthesis
- Penam + H2O <-> Penicilloic acid + H+ in the cytosol. Penicillin hydrolase (EC 3.5.2.6), encoded by ped:ING2D1G_1600 or fus:HMPREF0409_01740.
- Cephalosporin C + H2O <-> Deacetylcephalosporin C + Acetate + H+ in the cytosol. Cephalosporin-C acetylhdrolase (EC 3.1.1.41), encoded by bae:BATR1942_20230.

Caprolactam degradation
- N-Cyclohexylformamide + H+ <-> Cyclohexyl isocyanide + H2O in the cytosol. N-cyclohexylformamide hydro-lyase (EC 4.2.1.103), encoded by aalg:AREALGSMS7_03657 or lpak:GDS87_02230.

Sulfur metabolism
- H2O + 3-phosphoadenylylsulfate -> Phosphate + APS in the cytosol. 3'-Phospho-5'-Adenylyl Sulfate 3'-Phosphohydrolase (EC 3.1.3.7), encoded by pdf:CD630DERM_13110 or fne:FSDG_00452.
- Alkanesulfonate + O2 + FMNH2 <-> H2O + FMN + Sulfite + RCHO in the cytosol. alkanesulfonate, reduced-FMN:oxygen oxidoreductase (EC 1.14.14.5), encoded by pam:PANA_1376.

Cyanoamino acid metabolism
- L-3-Cyanoalanine + L-Glutamate <-> gamma-Glutamyl-beta-cyanoalanine + H2O in the cytosol. (5-Glutamyl)-peptide:amino-acid 5-glutamyltransferase (EC 2.3.2.2), encoded by fnu:FN0941 or fnt:HMPREF0405_00895 or hpaz:K756_11830.

molybdenum cofactor biosynthesis
- Molybdate + 5'-O-{[({[(5aR,8R,9aR)-2-amino-4-oxo-6-sulfanyl-7-sulfido-3,5,5a,8,9a,10-hexahydro-4H-pyrano[3,2-g]pteridin-8-yl]methoxy}phosphinato)oxy]phosphinato}adenosine + H+ <-> Mo-molybdopterin + H2O + AMP in the cytosol. Adenylyl-Molybdopterin:Molybdate Molybdate Transferase (Amp-Forming) (EC 2.10.1.1), encoded by aai:AARI_04680 or iva:Isova_2221.

glycerol degradation V
- Glycerone + Phosphoenolpyruvate -> Pyruvate + Glycerone-phosphate in the cytosol. Phosphoenolpyruvate:glycerone phosphotransferase (EC 2.7.1.121), encoded by serm:CLM71_17180 or fus:HMPREF0409_01363 or fnt:HMPREF0405_01389 or fus:HMPREF0409_01364 or aja:AJAP_06325 or cug:C1N91_08300.

Biosynthesis of type II polyketide products
- Tetracenomycin B2 -> Tetracenomycin B3 in the cytosol. rxn04545, encoded by sgu:SGLAU_26330 or ag:CAP12605.
- Tetracenomycin A2 -> Tetracenomycin E in the cytosol. S-Adenosyl-L-Methionine:Tetracenomycin-E O-Methyltransferase (EC 2.1.1.-), encoded by sgu:SGLAU_26330 or ag:CAP12605.

Styrene degradation
- Acrylamide + H2O -> Acrylate + NH3 in the cytosol. Acrylamidase (EC 3.5.1.4), encoded by vei:Veis_0353 or lagg:B0E33_10030.
- Acetyl-CoA + Acrylate <-> Acetate + Acrylyl-CoA in the cytosol. rxn03799 (EC 2.8.3.12), encoded by fus:HMPREF0409_01247 or fus:HMPREF0409_01248.

Steroid hormone biosynthesis
- Estrone 3-sulfate + H2O -> Estrone + Sulfate + H+ in the cytosol. Estrone 3-sulfate sulfohydrolase (EC 3.1.6.1, 3.1.6.2), encoded by vir:X953_15095.

Carbon fixation in photosynthetic organisms
- D-fructose-6-phosphate + Glyceraldehyde3-phosphate <-> D-Xylulose5-phosphate + D-Erythrose4-phosphate in the cytosol. Transketolase, Putative (EC 2.2.1.1), encoded by fus:HMPREF0409_01204 or fus:HMPREF0409_01205.
- Glycerone-phosphate + D-Erythrose4-phosphate <-> Sedoheptulose 1,7-bisphosphate in the cytosol. Sedoheptulose 1,7-Bisphosphate D-Glyceraldehyde-3-Phosphate-Lyase (EC 4.1.2.-, 4.1.2.13), encoded by fne:FSDG_00042.

D-Alanine metabolism
- L-Alanine <-> D-Alanine in the cytosol. ALAR (EC 5.1.1.1), encoded by fne:FSDG_01050 or fus:HMPREF0409_01576.
- ATP + 2 D-Alanine -> ADP + Phosphate + H+ + Ala-Ala in the cytosol. ALAALAr (EC 6.3.2.4), encoded by fnc:HMPREF0946_01137.

Cutin, suberine and wax biosynthesis
- Long-chain acyl-CoA + 2 NADPH + 2 H+ <-> 1-Alcohol + 2 NADP + CoA in the cytosol. long-chain-primary-alcohol:NADP+ oxidoreductase (CoA-acylating) (EC 1.2.1.-), encoded by kii:KocCE7_09950.

Zeatin biosynthesis
- DMAPP + tRNA <-> tRNA containing 6-isopentenyladenosine + PPi in the cytosol. delta2-isopentenyl-diphosphate:tRNA isopentenyltransferase (EC 2.5.1.75), encoded by fus:HMPREF0409_01518.

Biosynthesis of ansamycins
- Aminofructose 6-phosphate + ribose-5-phosphate <-> Iminoerythrose 4-phosphate + Sedoheptulose7-phosphate in the cytosol. 1-deoxy-1-imino-D-erythrose 4-phosphate synthase (EC 2.2.1.1), encoded by fus:HMPREF0409_01204 or fus:HMPREF0409_01205.
- Proansamitocin <-> 19-Chloroproansamitocin in the cytosol. R09851, encoded by spav:Spa2297_32570.

acetyl-CoA fermentation to butanoate II
- 3-Hydroxybutanoyl-CoA + NADP <-> Acetoacetyl-CoA + NADPH + H+ in the cytosol. (S)-3-Hydroxybutanoyl-CoA:NADP+ oxidoreductase (EC 1.1.1.157, 1.1.1.36), encoded by fus:HMPREF0409_00745.

Metabolism of xenobiotics by cytochrome P450
- Chloral hydrate + NADH + H+ <-> Trichloroethanol + H2O + NAD in the cytosol. Trichloroethanol:NAD+ oxidoreductase (EC 1.1.1.1), encoded by thl:TEH_10190.

Naphthalene degradation
- (2-Naphthyl)methanol + NAD <-> 2-Naphthaldehyde + NADH + H+ in the cytosol. Alcohol:Nad+ Oxidoreductase (EC 1.1.1.1), encoded by thl:TEH_10190.
- 1-Naphthalenemethanol + NAD <-> 1-Naphthaldehyde + NADH + H+ in the cytosol. 1-Hydroxymethylnaphthalene:Nad+ Oxidoreductase (EC 1.1.1.1), encoded by thl:TEH_10190.

Retinol metabolism
- 13,14-Dihydroretinol + A <-> Retinol + AH2 in the cytosol. all-trans-13,14-dihydroretinol:acceptor 13,14-oxidoreductas (EC 1.3.99.23), encoded by chg:AXF12_05555.
- Retinol + NAD <-> Retinal + NADH + H+ in the cytosol. Retinol Dehydrogenase (EC 1.1.1.1, 1.1.1.105), encoded by thl:TEH_10190.

Xylene degradation
- NAD + CoA + Propanal <-> NADH + H+ + Propionyl-CoA in the cytosol. Propanal:Nad+ Oxidoreductase (Coa-Acylating) (EC 1.2.1.-, 1.2.1.87), encoded by fne:FSDG_02008.

Arachidonic acid metabolism
- 15(S)-HPETE + 2 GSH -> 15(S)-HETE + H2O + Oxidized glutathione in the cytosol. Glutathione: 15-HPETE oxidoreductase (EC 1.11.1.9), encoded by fne:FSDG_01818 or pfae:AJGP001_16555.
- 5(S)-HPETE + 2 GSH -> 5-HETE + H2O + Oxidized glutathione in the cytosol. Glutathione: 5-HPETE oxidoreductase (EC 1.11.1.9), encoded by fne:FSDG_01818 or pfae:AJGP001_16555.

superpathway of seleno-compound metabolism
- O-Acetyl-L-serine + Selenide <-> Selenocysteine + Acetate in the cytosol. O3-Acetyl-L-serine acetate-lyase (adding hydrogen sulfide) (EC 2.5.1.47), encoded by fnc:HMPREF0946_00515 or fus:HMPREF0409_02231 or fus:HMPREF0409_00920.

Biosynthesis of unsaturated fatty acids
- 3-Oxostearoyl-CoA + NADPH + H+ <-> 3-Hydroxystearoyl-CoA + NADP in the cytosol. rxn07573 (EC 1.1.1.-), encoded by tam:Theam_0393 or fus:HMPREF0409_02367 or cyh:Cyan8802_2434.

N-Glycan biosynthesis
- GDP-mannose + Dolichyl phosphate + H+ <-> Dolichyl phosphate D-mannose + GDP in the cytosol. GDPmannose:dolichyl-phosphate O-beta-D-mannosyltransferase (EC 2.4.1.83), encoded by pprt:ET464_05240 or fnu:FN1094.

Phenylpropanoid biosynthesis
- 5-Hydroxyferuloyl-CoA + S-Adenosyl-L-methionine <-> Sinapoyl-CoA + S-Adenosyl-homocysteine + H+ in the cytosol. S-Adenosyl-L-Methionine:Caffeoyl-Coa 3-O-Methyltransferase (EC 2.1.1.104), encoded by fnu:FN0314.

citrate lyase activation
- ATP + Dephospho-CoA <-> 2'-(5''-triphosphoribosyl)-3'-dephospho-CoA + Adenine in the cytosol. Atp:3'-Dephospho-Coa 5-Triphosphoribosyltransferase (EC 2.4.2.52, 2.7.8.25), encoded by fne:FSDG_01366 or auh:AWM75_07060 or cso:CLS_26930.

Geraniol degradation
- 3-Hydroxy-3-(4-methylpent-3-en-1-yl)glutaryl-CoA <-> 7-Methyl-3-oxo-6-octenoyl-CoA + Acetate in the cytosol. 3-Hydroxy-3-(4-Methylpent-3-En-1-Yl)Glutaryl-Coa Acetate-Lyase (7-Methyl-3-Oxooct-6-Enoyl-Coa-Forming) (EC 4.1.3.26, 4.1.3.4), encoded by bprs:CK3_33760.

Synthesis and degradation of ketone bodies
- HMG-CoA -> Acetyl-CoA + Acetoacetate in the cytosol. Hydroxymethylglutaryl Coenzyme A Lyase (EC 4.1.3.4), encoded by bprs:CK3_33760.

Fatty acid elongation
- Acetyl-CoA + Butyryl-CoA <-> 3-Oxohexanoyl-CoA + CoA in the cytosol. Acetyl-Coa C-Acyltransferase, Putative / 3-Ketoacyl-Coa Thiolase, Putative (EC 2.3.1.16, 2.3.1.9), encoded by fus:HMPREF0409_02366.

C5-Branched dibasic acid metabolism
- L-threo-3-Methylaspartate <-> L-Glutamate in the cytosol. L-threo-3-Methylaspartate carboxy-aminomethylmutase (EC 5.4.99.1), encoded by fus:HMPREF0409_01381 or fus:HMPREF0409_01383.

Kdo transfer to lipid IVA III (Chlamydia)
- CMP-KDO + kdo2-lipid iva <-> Kdo3-lipid IVA + CMP + H+ in the cytosol. Cmp-3-Deoxy-D-Manno-Oct-2-Ulosonate:(Kdo)2-Lipid Iva 3-Deoxy-D-Manno-Oct-2-Ulosonate Transferase [(2->8) Glycosidic Bond-Forming] (EC 2.4.99.14), encoded by aace:A0U92_05830 or hor:Hore_18890 or hhl:Halha_2401.

Limonene and pinene degradation
- Perillyl alcohol + NAD <-> Perillaldehyde + NADH + H+ in the cytosol. Perillyl-alcohol:NAD+ oxidoreductase (EC 1.1.1.144), encoded by ag:AAC25032.
- H2O + NAD + Perillaldehyde <-> Perillic acid + NADH + 2 H+ in the cytosol. Aldehyde:NAD+ oxidoreductase (EC 1.2.1.3), encoded by fus:HMPREF0409_00162.

cyanate degradation
- H+ + H2CO3 <-> H2O + CO2 in the cytosol. Carbonic acid hydro-lyase (EC 4.2.1.1), encoded by aza:AZKH_0511.

Insect hormone biosynthesis
- Farnesal <-> Farnesoic acid in the cytosol. rxn11532, encoded by fus:HMPREF0409_00162.

Butirosin and neomycin biosynthesis
- NAD + FMNH2 <-> NADH + FMN + H+ in the cytosol. FMNH2:NAD+ oxidoreductase (EC 1.5.1.-, 1.5.1.29, 1.5.1.39), encoded by ceu:A7L45_20090.
- NADPH + FMN + H+ <-> NADP + FMNH2 in the cytosol. FMN reductase (EC 1.5.1.-, 1.5.1.29, 1.5.1.38), encoded by ceu:A7L45_20090 or spoa:EQM13_06380.

Polyketide sugar unit biosynthesis
- dTDP-3-oxo-4,6-dideoxy-D-glucose + L-Glutamate <-> dTDP-3-amino-3,4,6-trideoxy-D-glucose + 2-Oxoglutarate in the cytosol. Dtdp-3-Amino-3,4,6-Trideoxy-D-Glucose:2-Oxoglutarate Aminotransferase (EC 2.6.1.-), encoded by sen:SACE_0734.

trehalose degradation I (low osmolarity)
- H2O + Trehalose 6-phosphate <-> beta-D-Glucose + beta-D-Glucose 6-phosphate in the cytosol. R06113 (EC 3.2.1.122, 3.2.1.93), encoded by elp:P12B_c3817.

superpathway of (Kdo)2-lipid A biosynthesis
- D-Ribulose5-phosphate <-> D-Arabinose5-phosphate in the cytosol. D-Arabinose-5-Phosphate Aldose-Ketose-Isomerase (EC 5.3.1.13), encoded by fus:HMPREF0409_00610.

Phosphonate and phosphinate metabolism
- Ciliatine + Pyruvate <-> Phosphonoacetaldehyde + L-Alanine in the cytosol. (2-Aminoethyl)phosphonate:pyruvate aminotransferase (EC 2.6.1.37), encoded by tum:CBW65_12685.

Steroid degradation
- Cholesterol + NAD <-> Cholestenone + NADH + H+ in the cytosol. Cholesterol:Nad+ 3-Oxidoreductase (EC 1.1.1.145, 5.3.3.1), encoded by kbs:EPA93_33540.

hydrogen sulfide biosynthesis II (mammalian)
- L-Cysteine <-> H2S + (2R)-2-azaniumyl-4-{[(2R)-2-azaniumyl-2-carboxylatoethyl]sulfanyl}butanoate in the cytosol. rxn45238_c, no gene assigned.

Steroid biosynthesis
- Squalene 2,3-oxide <-> Cycloartenol in the cytosol. (S)-2,3-Epoxysqualene mutase (cyclizing, cycloartenol-forming) (EC 5.4.99.8), no gene assigned.

superpathway of chorismate metabolism
- L-Glutamate -> L-Glutamine + Chorismate in the cytosol. rxn47399_c (EC 2.6.1.85), no gene assigned.

superpathway of coenzyme A biosynthesis III (mammals)
- ADP + H+ -> ATP + PAN in the cytosol. type III pantothenate kinase (EC 2.7.1.33), no gene assigned.

L-tyrosine degradation III
- L-Alanine -> Pyruvate + L-Tyrosine in the cytosol. rxn45449_c, no gene assigned.

oleate biosynthesis III (cyanobacteria)
- Glycerol-3-phosphate + Stearoyl-[acyl-carrier protein] <-> ACP + 1-octadecanoyl-sn-glycerol 3-phosphate in the cytosol. glycerol-3-phosphate acyltransferase (C18:0), no gene assigned.

lovastatin biosynthesis
- 11 NADPH + S-Adenosyl-L-methionine + Acetyl-CoA + 18 H+ + 8 Malonyl-CoA -> Dihydromonacolin L + 6 H2O + 11 NADP + 9 CoA + 8 CO2 + S-Adenosyl-homocysteine in the cytosol. Acyl-Coa:Malonyl-Coa C-Acyltransferase (Decarboxylating, Oxoacyl- And Enoyl-Reducing, Thioester-Hydrolysing) (EC 2.3.1.161), no gene assigned.

adenosylcobalamin biosynthesis I (anaerobic)
- Co2+ + Sirohydrochlorin <-> 2 H+ in the cytosol. rxn41859_c (EC 4.99.1.3), no gene assigned.

reactive oxygen species degradation
- 2 H2O -> H2O2 + 2 GSH in the cytosol. rxn48170_c (EC 1.11.1.9), no gene assigned.

superpathway of branched chain amino acid biosynthesis
- NADPH + H+ + 2-Aceto-2-hydroxybutanoate <-> NADP + 2,3-Dihydroxy-3-methylvalerate in the cytosol. 2,3-dihydroxy-3-methylvalerate dehydrogenase (isomerizing) (EC 1.1.1.86), no gene assigned.

nitrite-dependent anaerobic methane oxidation
- 2 NO <-> O2 + N2 in the cytosol. R09996, no gene assigned.

1,3-propanediol biosynthesis (engineered)
- D-Glucose [extracellular] + H+ [extracellular] <-> D-Glucose [cytosol] + H+ [cytosol]. D-glucose transport in via proton symport, no gene assigned.

hydrogen production I
- NAD + 2 H2 + 2 Oxidized-ferredoxins <-> NADH + 3 H+ + 2 Reduced-ferredoxins in the cytosol. bifurcating [FeFe] hydrogenase (EC 1.12.1.4), no gene assigned.

iron reduction and absorption
- 2 Fe2+ [extracellular] <-> 2 Fe2+ [cytosol]. RXN-9458.ce, no gene assigned.